Tryptophan metabolism in Staphylococcus aureus M0628
Subsystem of AGORA2 Staphylococcus aureus M0628, a genome-scale metabolic model of Staphylococcus aureus M0628, version 2.01. It holds 9 reactions and 14 genes.

- 2 Acetyl-CoA <=> Acetoacetyl-CoA + CoA in the cytosol. Acetyl Coenzyme A C-Acetyltransferase (EC 2.3.1.9), encoded by (U5C_RS16580 or U5C_RS15980 or U5C_RS04485) or (U5C_RS04485 or U5C_RS16580). Rhea 21039; KEGG R00238; MetaNetX MNXR95194.
- chorismate + L-glutamine => anthranilate + L-glutamate + H+ + Pyruvate in the cytosol. anthranilate synthase (EC 4.1.3.27), encoded by 1158461.3.789_1.peg or 1158461.3.790_2.peg. MetaNetX MNXR32743.
- anthranilate + 5-Phospho-alpha-D-ribose 1-diphosphate => Diphosphate + N-(5-Phospho-D-ribosyl)anthranilate in the cytosol. anthranilate phosphoribosyltransferase (EC 2.4.2.18), encoded by 1158461.3.791_5.peg. MetaNetX MNXR68365.
- N-(5-Phospho-D-ribosyl)anthranilate <=> 1-(2-Carboxyphenylamino)-1-deoxy-D-ribulose 5-phosphate in the cytosol. phosphoribosylanthranilate isomerase (EC 5.3.1.24), encoded by 1158461.3.793_6.peg. MetaNetX MNXR4422.
- 1-(2-Carboxyphenylamino)-1-deoxy-D-ribulose 5-phosphate + H+ => C-(3-Indolyl)-glycerol 3-phosphate + CO2 + H2O in the cytosol. indole-3-glycerol-phosphate synthase (EC 4.1.1.48), encoded by 1158461.3.792_9.peg. MetaNetX MNXR3091.
- C-(3-Indolyl)-glycerol 3-phosphate + L-serine => Glyceraldehyde 3-phosphate + H2O + L-tryptophan in the cytosol. tryptophan synthase (indoleglycerol phosphate) (EC 4.2.1.20), encoded by 1158461.3.794_11.peg or 1158461.3.795_10.peg. MetaNetX MNXR7565.
- C-(3-Indolyl)-glycerol 3-phosphate <=> Glyceraldehyde 3-phosphate + Indole in the cytosol. (1S,2R)-1-C-(indol-3-yl)glycerol 3-phosphate (EC 4.2.1.20), encoded by U5C_RS07960 and U5C_RS07955. MetaNetX MNXR9546.
- Indole + L-serine => H2O + L-tryptophan in the cytosol. tryptophan synthase (indole) (EC 4.2.1.122, 4.2.1.20), encoded by U5C_RS07955 and U5C_RS07960.
- chorismate + Ammonium => anthranilate + H2O + H+ + Pyruvate in the cytosol. anthranilate synthase 2 (EC 4.1.3.27), encoded by U5C_RS07935 and U5C_RS07930. MetaNetX MNXR81688.

Genes: U5C_RS16580, U5C_RS15980, U5C_RS04485, 1158461.3.791_5.peg, 1158461.3.789_1.peg, 1158461.3.790_2.peg, U5C_RS07935, U5C_RS07930, 1158461.3.792_9.peg, 1158461.3.793_6.peg, 1158461.3.794_11.peg, 1158461.3.795_10.peg, U5C_RS07955, U5C_RS07960